One subsystem of Synechocystis sp. PCC 6803_GCF_000009725.1.seed (wupeng1998/PEAR), a genome-scale metabolic model of Synechocystis sp. PCC 6803: 7 reactions and 7 genes.
The model file names no subsystems; reactions are grouped by the subsystem or pathway that their identifiers have in BiGG, VMH, KEGG or MetaCyc, so a group may be only a fragment of its pathway.

- Phosphate + Oxaloacetate + H+ <-> H2O + CO2 + Phosphoenolpyruvate in the cytosol. phosphate:oxaloacetate carboxy-lyase (adding phosphate;phosphoenolpyruvate-forming) (EC 4.1.1.31), encoded by WP_010873013.1.
- H2O + Acetylphosphate -> Phosphate + Acetate + H+ in the cytosol. Acetyl phosphate phosphohydrolase (EC 3.6.1.7), encoded by WP_010873383.1.
- NADP + L-Malate -> NADPH + CO2 + Pyruvate in the cytosol. (S)-Malate:NADP+ oxidoreductase(oxaloacetate-decarboxylating) (EC 1.1.1.40), encoded by WP_010871291.1.
- H2O + ATP + Pyruvate -> Phosphate + AMP + Phosphoenolpyruvate + 3 H+ in the cytosol. ATP:pyruvate,water phosphotransferase (EC 2.7.9.2), encoded by WP_010873895.1.
- NAD + D-Lactate <-> NADH + Pyruvate + H+ in the cytosol. (R)-Lactate:NAD+ oxidoreductase (EC 1.1.1.28), encoded by WP_010874176.1.
- H2O + (R)-S-Lactoylglutathione -> GSH + H+ + D-Lactate in the cytosol. (R)-S-Lactoylglutathione hydrolase (EC 3.1.2.6), encoded by WP_010871579.1.
- (R)-S-Lactoylglutathione <-> GSH + 2-Oxopropanal in the cytosol. (R)-S-Lactoylglutathione methylglyoxal-lyase (isomerizing) (EC 4.4.1.5), encoded by WP_010873329.1.

Genes: WP_010873895.1, WP_010873013.1, WP_010874176.1, WP_010873383.1, WP_010871291.1, WP_010871579.1, WP_010873329.1

Subsystem: Pyruvate metabolism